A KEGG organism pathway
Organism: Burkholderia sp. PAMC 26561 (Prokaryotes > Bacteria > Betaproteobacteria > Burkholderia)
Genes are placed on KEGG's reference pathway by orthology. The organism may not use every step.

## Genes
AXG89_11560: DNA mismatch repair protein MutS [K03555]
mutL (AXG89_03085): DNA mismatch repair protein MutL [K03572]
AXG89_00545: DNA helicase II [K03657; EC 5.6.2.4]
AXG89_01235: ATP-dependent DNA helicase [K03657; EC 5.6.2.4]
AXG89_02770: exodeoxyribonuclease VII large subunit [K03601; EC 3.1.11.6]
AXG89_20325: exodeoxyribonuclease VII small subunit [K03602; EC 3.1.11.6]
AXG89_11405: single-stranded-DNA-specific exonuclease RecJ [K07462; EC 3.1.-.-]
AXG89_07440: single-stranded DNA-binding protein [K03111]
AXG89_26230: hypothetical protein [K03111]
AXG89_26470: hypothetical protein [K03111]
AXG89_32770: single-stranded DNA-binding protein [K03111]
dnaE (AXG89_10880): DNA polymerase III subunit alpha [K02337; EC 2.7.7.7]
AXG89_05900: DNA polymerase III subunit beta [K02338; EC 2.7.7.7]
AXG89_14335: DNA polymerase III subunit gamma/tau [K02343; EC 2.7.7.7]
AXG89_08510: DNA polymerase III subunit delta [K02340; EC 2.7.7.7]
AXG89_13215: DNA polymerase III subunit delta' [K02341; EC 2.7.7.7]
AXG89_00875: DNA polymerase III subunit epsilon [K02342; EC 2.7.7.7]
AXG89_10090: DNA polymerase III subunit epsilon [K02342; EC 2.7.7.7]
AXG89_09610: DNA polymerase III subunit chi [K02339; EC 2.7.7.7]
ligA (AXG89_11915): DNA ligase (NAD(+)) LigA [K01972; EC 6.5.1.2]

The pathway described above: Mismatch repair - Burkholderia sp. PAMC 26561
KEGG pathway bum03430
Class: Genetic Information Processing > Replication and repair
